B_longum_subsp_infantis (cdanielmachado/carveme_paper): Transport, Inner Membrane
Organism: an organism or community that the file does not name
76 reactions and 55 genes.
The model file names no subsystems; reactions are grouped by the subsystem or pathway that their identifiers have in BiGG, VMH, KEGG or MetaCyc, so a group may be only a fragment of its pathway.

- 2-hexadecanoyl-sn-glycerol 3-phosphate [periplasm] -> 2-hexadecanoyl-sn-glycerol 3-phosphate [cytosol]. 2-Acyl-sn-glycero-3-phosphatidate (n-C16:0) transporter via facilitated diffusion (periplasm), no gene assigned.
- 2-Acyl-sn-glycero-3-phosphoethanolamine (n-C12:0) [periplasm] -> 2-Acyl-sn-glycero-3-phosphoethanolamine (n-C12:0) [cytosol]. 2-Acyl-sn-glycero-3-phosphoethanolamine (n-C12:0) transporter via facilitated diffusion (periplasm), no gene assigned.
- 2-Acyl-sn-glycero-3-phosphoethanolamine (n-C14:0) [periplasm] -> 2-Acyl-sn-glycero-3-phosphoethanolamine (n-C14:0) [cytosol]. 2-Acyl-sn-glycero-3-phosphoethanolamine (n-C14:0) transporter via facilitated diffusion (periplasm), no gene assigned.
- 2-Acyl-sn-glycero-3-phosphoethanolamine (n-C16:0) [periplasm] -> 2-Acyl-sn-glycero-3-phosphoethanolamine (n-C16:0) [cytosol]. 2-Acyl-sn-glycero-3-phosphoethanolamine (n-C16:0) transporter via facilitated diffusion (periplasm), no gene assigned.
- 2-Acyl-sn-glycero-3-phosphoethanolamine (n-C16:1) [periplasm] -> 2-Acyl-sn-glycero-3-phosphoethanolamine (n-C16:1) [cytosol]. 2-Acyl-sn-glycero-3-phosphoethanolamine (n-C16:1) transporter via facilitated diffusion (periplasm), no gene assigned.
- 2-Acyl-sn-glycero-3-phosphoethanolamine (n-C18:0) [periplasm] -> 2-Acyl-sn-glycero-3-phosphoethanolamine (n-C18:0) [cytosol]. 2-Acyl-sn-glycero-3-phosphoethanolamine (n-C18:0) transporter via facilitated diffusion (periplasm), no gene assigned.
- 2-Acyl-sn-glycero-3-phosphoglycerol (n-C16:0) [periplasm] -> 2-Acyl-sn-glycero-3-phosphoglycerol (n-C16:0) [cytosol]. 2-Acyl-sn-glycero-3-phosphoglycerol (n-C16:0) transporter via facilitated diffusion (periplasm), no gene assigned.
- H+ [periplasm] + 4-Hydroxyphenylacetate [periplasm] -> H+ [cytosol] + 4-Hydroxyphenylacetate [cytosol]. 4 hydroxyphenylacetate transport in via proton symport periplasm, encoded by BAJ69500_1.
- H+ [periplasm] + 4-Hydroxy-L-threonine [periplasm] <-> 4-Hydroxy-L-threonine [cytosol] + H+ [cytosol]. 4-hydroxy-L-threonine transport, no gene assigned.
- Phosphoenolpyruvate [cytosol] + N-Acetyl-D-glucosamine [periplasm] -> N-Acetyl-D-glucosamine 6-phosphate [cytosol] + Pyruvate [cytosol]. N-Acetyl-D-glucosamine transport via PEP:Pyr PTS  (periplasm), encoded by BAJ67774_1 and BAJ70120_1.
- N-Acetylneuraminate [periplasm] + H+ [periplasm] -> N-Acetylneuraminate [cytosol] + H+ [cytosol]. N-acetylneuraminate proton symport (periplasm), encoded by BAJ68439_1.
- Adenine [periplasm] + H+ [periplasm] <-> Adenine [cytosol] + H+ [cytosol]. Adenine transport via proton symport (reversible) (periplasm), encoded by BAJ69918_1.
- ATP [cytosol] + H2O [cytosol] + D-Alanyl-D-alanine [periplasm] -> ADP [cytosol] + D-Alanyl-D-alanine [cytosol] + H+ [cytosol] + Phosphate [cytosol]. D-alanyl-D-alanine (DalaDala) transport via ABC system (periplasm), encoded by (BAJ67647_1 and BAJ67649_1 and BAJ68247_1 and BAJ68248_1 and BAJ68478_1) or (BAJ67649_1 and BAJ67874_1 and BAJ68247_1 and BAJ68248_1 and BAJ68478_1) or (BAJ68246_1 and BAJ68248_1 and BAJ68442_1 and BAJ68479_1 and BAJ69662_1).
- L-Alanine [periplasm] + H+ [periplasm] -> L-Alanine [cytosol] + H+ [cytosol]. L-alanine transport in via proton symport (periplasm), encoded by BAJ70084_1.
- L-Aspartate [periplasm] + H+ [periplasm] -> L-Aspartate [cytosol] + H+ [cytosol]. L-aspartate transport in via proton symport (periplasm), encoded by BAJ70115_1.
- Beta-Alanine [periplasm] + H+ [periplasm] -> Beta-Alanine [cytosol] + H+ [cytosol]. Beta-alanine transport in via proton symport (periplasm), encoded by BAJ70084_1.
- ATP [cytosol] + H2O [cytosol] + Calcium [periplasm] -> ADP [cytosol] + Calcium [cytosol] + H+ [cytosol] + Phosphate [cytosol]. Calcium transport via ABC system (periplasm) (EC 3.6.3.8), encoded by BAJ68538_1.
- Phosphoenolpyruvate [cytosol] + Cellobiose [extracellular space] -> Pyruvate [cytosol] + 6pgg c [cytosol]. Cellobiose transport via PEPPyr PTS, no gene assigned.
- ATP [cytosol] + H2O [cytosol] + Cys-Gly [periplasm] -> ADP [cytosol] + Cys-Gly [cytosol] + H+ [cytosol] + Phosphate [cytosol]. L-Cysteinylglycine (Cys-Gly) transport via ABC system (periplasm), encoded by (BAJ67647_1 and BAJ67649_1 and BAJ68247_1 and BAJ68248_1 and BAJ68478_1) or (BAJ67649_1 and BAJ67874_1 and BAJ68247_1 and BAJ68248_1 and BAJ68478_1).
- D-Alanine [periplasm] + H+ [periplasm] -> D-Alanine [cytosol] + H+ [cytosol]. D-alanine transport in via proton symport (periplasm), encoded by BAJ70084_1.
- H+ [periplasm] + D Arabinose [cytosol] -> H+ [cytosol] + D Arabinose [periplasm]. D-arabinose transport via proton antiport (periplasm), encoded by BAJ67723_1 or BAJ69816_1.
- H+ [periplasm] + D-Serine [periplasm] -> H+ [cytosol] + D-Serine [cytosol]. D-serine transport in via proton symport (periplasm), encoded by BAJ70084_1.
- Formaldehyde [periplasm] <-> Formaldehyde [cytosol]. Formaldehyde transport via diffusion (periplasm), spontaneous (no gene).
- GTP [cytosol] + H2O [cytosol] + Fe2+ [periplasm] -> Fe2+ [cytosol] + GDP [cytosol] + H+ [cytosol] + Phosphate [cytosol]. Iron (II) transport via ABC system (GTP) (periplasm), encoded by BAJ68448_1.
- GTP [cytosol] + H2O [cytosol] + Fe3+ [periplasm] -> Fe3+ [cytosol] + GDP [cytosol] + H+ [cytosol] + Phosphate [cytosol]. Iron (III) transport via ABC system (GTP) (periplasm), encoded by BAJ68448_1.
- L-Fucose [periplasm] + H+ [periplasm] <-> L-Fucose [cytosol] + H+ [cytosol]. L-fucose transport via proton symport (periplasm), encoded by BAJ69958_1.
- D-Galactose [periplasm] + H+ [periplasm] -> D-Galactose [cytosol] + H+ [cytosol]. D-galactose transport in via proton symport (periplasm), encoded by BAJ67946_1.
- Phosphoenolpyruvate [cytosol] + D-Glucose [periplasm] -> D-Glucose 6-phosphate [cytosol] + Pyruvate [cytosol]. D-glucose transport via PEP:Pyr PTS (periplasm), encoded by BAJ67774_1 and BAJ70119_1.
- D-Glucose [periplasm] + H+ [periplasm] -> D-Glucose [cytosol] + H+ [cytosol]. D-glucose transport in via proton symport (periplasm), encoded by BAJ67946_1 or BAJ70048_1.
- L-Glutamate [periplasm] + H+ [periplasm] <-> L-Glutamate [cytosol] + H+ [cytosol]. L-glutamate transport via proton symport, reversible (periplasm), encoded by BAJ70115_1.
- Glycerol [cytosol] <-> Glycerol [periplasm]. Glycerol transport via channel (periplasm), spontaneous (no gene).
- Glycine [periplasm] + H+ [periplasm] -> Glycine [cytosol] + H+ [cytosol]. Glycine transport in via proton symport (periplasm), encoded by BAJ70084_1.
- H2O [periplasm] <-> H2O [cytosol]. H2O transport via diffusion (periplasm), encoded by BAJ68780_1 (can also be spontaneous).
- H2 [periplasm] <-> H2 [cytosol]. Hydrogen transport diffusion (periplasm), spontaneous (no gene).
- H+ [periplasm] + L-Histidine [periplasm] <-> H+ [cytosol] + L-Histidine [cytosol]. L-histidine reversible transport via proton symport (periplasm), encoded by BAJ70087_1.
- H+ [periplasm] + L-Isoleucine [periplasm] <-> H+ [cytosol] + L-Isoleucine [cytosol]. L-isoleucine reversible transport via proton symport (periplasm), encoded by BAJ68706_1.
- Myo-Inositol [periplasm] + Sodium [periplasm] -> Myo-Inositol [cytosol] + Sodium [cytosol]. Na+/myo-inositol symporter (periplasm), encoded by BAJ69010_1.
- Lactose [cytosol] + H+ [periplasm] -> H+ [cytosol] + Lactose [periplasm]. Lactose transport via proton aniport (periplasm), encoded by BAJ69816_1.
- H+ [periplasm] + L-Leucine [periplasm] <-> H+ [cytosol] + L-Leucine [cytosol]. L-leucine reversible transport via proton symport (periplasm), encoded by BAJ68706_1.
- ATP [cytosol] + H2O [cytosol] + L-Methionine Sulfoxide [periplasm] -> ADP [cytosol] + H+ [cytosol] + L-Methionine Sulfoxide [cytosol] + Phosphate [cytosol]. L-methionine S-oxide transport via ABC system (periplasm), no gene assigned.
- ATP [cytosol] + H2O [cytosol] + L-methionine-R-sulfoxide [periplasm] -> ADP [cytosol] + H+ [cytosol] + L-methionine-R-sulfoxide [cytosol] + Phosphate [cytosol]. L-methionine R-oxide transport via ABC system (periplasm), no gene assigned.
- H+ [periplasm] + S-Methyl-L-methionine [periplasm] -> H+ [cytosol] + S-Methyl-L-methionine [cytosol]. S-methylmethionine permease (periplasm), encoded by BAJ69001_1.
- H+ [periplasm] + Mn2+ [periplasm] -> H+ [cytosol] + Mn2+ [cytosol]. Manganese (Mn+2) transport in via proton symport (periplasm), encoded by BAJ68046_1.
- ATP [cytosol] + H2O [cytosol] + 1,2-dihexadecanoyl-sn-glycerol 3-phosphate [cytosol] -> ADP [cytosol] + H+ [cytosol] + Phosphate [cytosol] + 1,2-dihexadecanoyl-sn-glycerol 3-phosphate [periplasm]. Phosphatidate transport via ABC system (n-C16:0, periplasm), encoded by BAJ70054_1.
- ATP [cytosol] + H2O [cytosol] + Phosphatidylethanolamine (didodecanoyl, n-C12:0) [cytosol] -> ADP [cytosol] + H+ [cytosol] + Phosphate [cytosol] + Phosphatidylethanolamine (didodecanoyl, n-C12:0) [periplasm]. Phosphatidylethanolamine transport via ABC system (n-C12:0, periplasm), encoded by BAJ68233_1 or BAJ70054_1.
- ATP [cytosol] + H2O [cytosol] + Phosphatidylethanolamine (ditetradecanoyl, n-C14:0) [cytosol] -> ADP [cytosol] + H+ [cytosol] + Phosphate [cytosol] + Phosphatidylethanolamine (ditetradecanoyl, n-C14:0) [periplasm]. Phosphatidylethanolamine transport via ABC system (n-C14:0, periplasm), encoded by BAJ70054_1.
- ATP [cytosol] + H2O [cytosol] + Phosphatidylethanolamine (dihexadecanoyl, n-C16:0) [cytosol] -> ADP [cytosol] + H+ [cytosol] + Phosphate [cytosol] + Phosphatidylethanolamine (dihexadecanoyl, n-C16:0) [periplasm]. Phosphatidylethanolamine transport via ABC system (n-C16:0, periplasm), encoded by BAJ68233_1 or BAJ70054_1.
- ATP [cytosol] + H2O [cytosol] + Phosphatidylethanolamine (dihexadec-9enoyl, n-C16:1) [cytosol] -> ADP [cytosol] + H+ [cytosol] + Phosphate [cytosol] + Phosphatidylethanolamine (dihexadec-9enoyl, n-C16:1) [periplasm]. Phosphatidylethanolamine transport via ABC system (n-C16:1, periplasm), encoded by BAJ68233_1 or BAJ70054_1.
- ATP [cytosol] + H2O [cytosol] + Phosphatidylethanolamine (dioctadecanoyl, n-C18:0) [cytosol] -> ADP [cytosol] + H+ [cytosol] + Phosphate [cytosol] + Phosphatidylethanolamine (dioctadecanoyl, n-C18:0) [periplasm]. Phosphatidylethanolamine transport via ABC system (n-C18:0, periplasm), encoded by BAJ68233_1 or BAJ70054_1.
- ATP [cytosol] + H2O [cytosol] + Phosphatidylglycerol (dihexadecanoyl, n-C16:0) [cytosol] -> ADP [cytosol] + H+ [cytosol] + Phosphate [cytosol] + Phosphatidylglycerol (dihexadecanoyl, n-C16:0) [periplasm]. Phosphatidylglycerol transport via ABC system (n-C16:0, periplasm), encoded by BAJ70054_1.
- ATP [cytosol] + H2O [cytosol] + Phosphatidylglycerophosphate (dihexadecanoyl, n-C16:0) [cytosol] -> ADP [cytosol] + H+ [cytosol] + Phosphate [cytosol] + Phosphatidylglycerophosphate (dihexadecanoyl, n-C16:0) [periplasm]. Phosphatidylglycerophosphate transport via ABC system (n-C16:0, periplasm), encoded by BAJ68233_1 or BAJ70054_1.
- H+ [periplasm] + L-Phenylalanine [periplasm] <-> H+ [cytosol] + L-Phenylalanine [cytosol]. L-phenylalanine reversible transport via proton symport (periplasm), encoded by BAJ67680_1 or BAJ70087_1.
- Sodium [periplasm] + Propionate (n-C3:0) [periplasm] -> Sodium [cytosol] + Propionate (n-C3:0) [cytosol]. Na+/Propionate symporter (periplasm), encoded by BAJ67654_1.
- Sodium [periplasm] + L-Proline [periplasm] -> Sodium [cytosol] + L-Proline [cytosol]. Na+/Proline-L symporter (periplasm), encoded by BAJ67654_1.
- ATP [cytosol] + H2O [cytosol] + Putrescine [periplasm] -> ADP [cytosol] + H+ [cytosol] + Phosphate [cytosol] + Putrescine [cytosol]. Putrescine transport via ABC system (periplasm) (EC 3.6.3.31), encoded by BAJ70011_1.
- ATP [cytosol] + H2O [cytosol] + D-Ribose [periplasm] -> ADP [cytosol] + H+ [cytosol] + Phosphate [cytosol] + D-Ribose [cytosol]. D-ribose transport via ABC system (periplasm) (EC 3.6.3.17), encoded by BAJ70042_1.
- ATP [cytosol] + H2O [cytosol] + Salmochelin-S4 [cytosol] -> ADP [cytosol] + H+ [cytosol] + Phosphate [cytosol] + Salmochelin-S4 [periplasm]. Salmochelin S4 transport via ABC system periplasm, encoded by BAJ68370_1.
- H+ [periplasm] + L-Tryptophan [periplasm] <-> H+ [cytosol] + L-Tryptophan [cytosol]. L-tryptophan reversible transport via proton symport (periplasm), encoded by BAJ67680_1 or BAJ70087_1.
- H+ [periplasm] + L-Tyrosine [periplasm] <-> H+ [cytosol] + L-Tyrosine [cytosol]. L-tyrosine reversible transport via proton symport (periplasm), encoded by BAJ67680_1 or BAJ70087_1.
- H+ [periplasm] + Uracil [periplasm] -> H+ [cytosol] + Uracil [cytosol]. Uracil transport in via proton symport (periplasm), encoded by BAJ69280_1.
- H+ [periplasm] + Uridine [periplasm] <-> H+ [cytosol] + Uridine [cytosol]. Uridine transport in via proton symport (periplasm), no gene assigned.
- H+ [periplasm] + L-Valine [periplasm] <-> H+ [cytosol] + L-Valine [cytosol]. L-valine reversible transport via proton symport (periplasm), encoded by BAJ68706_1.
- H+ [periplasm] + Xanthine [periplasm] -> H+ [cytosol] + Xanthine [cytosol]. Xanthine transport in via proton symport (periplasm), encoded by BAJ69255_1.
- Xanthine [periplasm] <-> Xanthine [cytosol]. Xanthine reversible transport (periplasm), no gene assigned.
- L-Arabinose [periplasm] + H+ [periplasm] <-> L-Arabinose [cytosol] + H+ [cytosol]. L-arabinose transport via proton symport (periplasm), no gene assigned.
- L-Arabinose [cytosol] + H+ [periplasm] -> H+ [cytosol] + L-Arabinose [periplasm]. L-arabinose transport via proton antiport (periplasm), encoded by BAJ69816_1.
- H+ [periplasm] + Arsenate [periplasm] <-> Arsenate [cytosol] + H+ [cytosol]. Arsenate reversible transport via symport (periplasm), encoded by BAJ69274_1.
- Arsenate [cytosol] + Sodium [periplasm] -> Sodium [cytosol] + Arsenate [periplasm]. Arsenate transporter via sodium antiport (periplasm), no gene assigned.
- ATP [cytosol] + L-Cysteine [cytosol] + H2O [cytosol] -> ADP [cytosol] + H+ [cytosol] + Phosphate [cytosol] + L-Cysteine [periplasm]. L-cysteine export via ABC system (cytoplasm to periplasm) (EC 3.6.3.21), encoded by BAJ68032_1 and BAJ68033_1.
- ATP [cytosol] + H2O [cytosol] + L-Cysteine [periplasm] -> ADP [cytosol] + L-Cysteine [cytosol] + H+ [cytosol] + Phosphate [cytosol]. L-cysteine uptake via ABC system (periplasm) (EC 3.6.3.21), encoded by BAJ69605_1 and BAJ69673_1 and BAJ69674_1.
- ATP [cytosol] + Reduced glutathione [cytosol] + H2O [cytosol] -> ADP [cytosol] + H+ [cytosol] + Phosphate [cytosol] + Reduced glutathione [periplasm]. Glutathione export via ABC system (cytoplasm to periplasm), encoded by BAJ68032_1 and BAJ68033_1.
- ATP [cytosol] + H2O [cytosol] + Reduced glutathione [periplasm] -> ADP [cytosol] + Reduced glutathione [cytosol] + H+ [cytosol] + Phosphate [cytosol]. Reduced glutathione via ABC system (periplasm), encoded by (BAJ67650_1 and BAJ68440_1 and BAJ68530_1 and BAJ69111_1) or (BAJ67650_1 and BAJ68440_1 and BAJ68530_1 and BAJ69665_1).
- H+ [periplasm] + Melibiose [periplasm] -> H+ [cytosol] + Melibiose [cytosol]. Melibiose transport in via symport (periplasm), encoded by BAJ67865_1 or BAJ68261_1 or BAJ69985_1.
- Melibiose [cytosol] + H+ [periplasm] -> H+ [cytosol] + Melibiose [periplasm]. Melibiose transport in via antiport (periplasm), encoded by BAJ69816_1.
- L-Threonine [cytosol] + H+ [periplasm] -> H+ [cytosol] + L-Threonine [periplasm]. L-threonine efflux transport via proton antiport (periplasm), encoded by BAJ69036_1.
- H+ [periplasm] + L-Threonine [periplasm] <-> H+ [cytosol] + L-Threonine [cytosol]. L-threonine reversible transport via proton symport (periplasm), no gene assigned.